SRR22360836_bin.2 (ParkinsonLab/Chicken_microbiome): wax esters biosynthesis II
Organism: an organism or community that the file does not name
33 reactions.

- ATP + CoA + Butyrate => PPi + H+ + AMP + Butyryl-CoA in the cytosol. Butanoate:CoA ligase (AMP-forming) (EC 6.2.1.3), no gene assigned.
- ATP + CoA + Palmitate => PPi + H+ + AMP + Palmitoyl-CoA in the cytosol. Palmitate:CoA ligase (AMP-forming) (EC 6.2.1.3), no gene assigned.
- ATP + CoA + fa1 => PPi + AMP + fa1coa in the cytosol. FACOAL140(ISO) (EC 6.2.1.3), no gene assigned.
- ATP + CoA + fa4 => PPi + AMP + fa4coa in the cytosol. FACOAL150(anteiso) (EC 6.2.1.3), no gene assigned.
- ATP + CoA + fa3 => PPi + AMP + fa3coa in the cytosol. FACOAL150(ISO) (EC 6.2.1.3), no gene assigned.
- ATP + CoA + fa6 => PPi + AMP + fa6coa in the cytosol. FACOAL160(ISO) (EC 6.2.1.3), no gene assigned.
- ATP + CoA + fa12 => PPi + AMP + fa12coa in the cytosol. FACOAL170(anteiso) (EC 6.2.1.3), no gene assigned.
- ATP + CoA + fa11 => PPi + AMP + fa11coa in the cytosol. FACOAL170(ISO) (EC 6.2.1.3), no gene assigned.
- ATP + CoA + Myristic acid => PPi + H+ + AMP + Myristoyl-CoA in the cytosol. acyl-coenzyme A ligase (EC 6.2.1.3), no gene assigned.
- ATP [cytosol] + CoA [cytosol] + H+ [extracellular space] + Decanoate [extracellular space] => PPi [cytosol] + 2 H+ [cytosol] + AMP [cytosol] + Decanoyl-CoA [cytosol]. fatty-acid-CoA ligase (decanoate transport via vectoral Co-A coupling) (EC 6.2.1.3), no gene assigned.
- ATP [cytosol] + CoA [cytosol] + H+ [extracellular space] + ddca [extracellular space] => PPi [cytosol] + 2 H+ [cytosol] + AMP [cytosol] + Lauroyl-CoA [cytosol]. fatty-acid-CoA ligase (dodecanoate transport via vectoral Co-A coupling) (EC 6.2.1.3), no gene assigned.
- ATP [cytosol] + CoA [cytosol] + H+ [extracellular space] + Myristic acid [extracellular space] => PPi [cytosol] + 2 H+ [cytosol] + AMP [cytosol] + Myristoyl-CoA [cytosol]. fatty-acid-CoA ligase (tetradecanoate transport via vectoral Co-A coupling) (EC 6.2.1.3), no gene assigned.
- ATP [cytosol] + CoA [cytosol] + H+ [extracellular space] + tetradecenoate [extracellular space] => PPi [cytosol] + H+ [cytosol] + AMP [cytosol] + Tetradecenoyl-CoA [cytosol]. fatty-acid-CoA ligase (tetradecenoate transport via vectoral Co-A coupling) (EC 6.2.1.3), no gene assigned.
- ATP [cytosol] + CoA [cytosol] + H+ [extracellular space] + Palmitate [extracellular space] => PPi [cytosol] + 2 H+ [cytosol] + AMP [cytosol] + Palmitoyl-CoA [cytosol]. fatty-acid-CoA ligase (hexadecanoate transport via vectoral Co-A coupling) (EC 6.2.1.3), no gene assigned.
- ATP [cytosol] + CoA [cytosol] + H+ [extracellular space] + hexadecenoate [extracellular space] => PPi [cytosol] + H+ [cytosol] + AMP [cytosol] + Hexadecenoyl-CoA [cytosol]. fatty-acid-CoA ligase (hexadecenoate transport via vectoral Co-A coupling) (EC 6.2.1.3), no gene assigned.
- ATP [cytosol] + CoA [cytosol] + H+ [extracellular space] + ocdca [extracellular space] => PPi [cytosol] + 2 H+ [cytosol] + AMP [cytosol] + strcoa [cytosol]. fatty-acid-CoA ligase (octadecanoate transport via vectoral Co-A coupling) (EC 6.2.1.3), no gene assigned.
- ATP [cytosol] + CoA [cytosol] + H+ [extracellular space] + octadecenoate [extracellular space] => PPi [cytosol] + H+ [cytosol] + AMP [cytosol] + Octadecenoyl-CoA [cytosol]. fatty-acid-CoA ligase (octadecenoate transport via vectoral Co-A coupling) (EC 6.2.1.3), no gene assigned.
- ATP [cytosol] + CoA [cytosol] + H+ [extracellular space] + Hexanoate [extracellular space] => PPi [cytosol] + 2 H+ [cytosol] + AMP [cytosol] + Hexanoyl-CoA [cytosol]. fatty-acid-CoA ligase (hexanoate transport via vectoral Co-A coupling) (EC 6.2.1.3), no gene assigned.
- ATP [cytosol] + CoA [cytosol] + H+ [extracellular space] + octanoate [extracellular space] => PPi [cytosol] + 2 H+ [cytosol] + AMP [cytosol] + Octanoyl-CoA [cytosol]. fatty-acid-CoA ligase (octanoate transport via vectoral Co-A coupling) (EC 6.2.1.3), no gene assigned.
- ATP + CoA + octanoate => PPi + H+ + AMP + Octanoyl-CoA in the cytosol. octanoyl-CoA ligase (EC 6.2.1.3), no gene assigned.
- ATP + CoA + octadecynoate => PPi + AMP + Octadecynoyl-CoA in the cytosol. fatty-acid--CoA ligase (octadecynoate) (EC 6.2.1.3), no gene assigned.
- ATP + CoA + ocdca => PPi + H+ + AMP + strcoa in the cytosol. acyl-coenzyme A ligase (EC 6.2.1.3), no gene assigned.
- ATP + CoA + ddca => PPi + H+ + AMP + Lauroyl-CoA in the cytosol. acyl-coenzyme A ligase (EC 6.2.1.3), no gene assigned.
- ATP + CoA + Decanoate => PPi + H+ + AMP + Decanoyl-CoA in the cytosol. fatty-acid--CoA ligase (decanoate), peroxisomal (EC 6.2.1.3), no gene assigned.
- ATP + CoA + Fatty acid (Iso-C16:1) <=> PPi + H+ + AMP + Iso-C16:1 CoA in the cytosol. fatty-acid--CoA ligase (Iso-C16:1) (EC 6.2.1.3), no gene assigned.
- ATP + CoA + Fatty acid (Anteiso-C17:1) <=> PPi + H+ + AMP + Anteiso-C17:1 CoA in the cytosol. fatty-acid--CoA ligase (anteiso-C17:1) (EC 6.2.1.3), no gene assigned.
- ATP + CoA + Fatty acid (Iso-C17:1) <=> PPi + H+ + AMP + Iso-C17:1 CoA in the cytosol. fatty-acid--CoA ligase (Iso-C17:1) (EC 6.2.1.3), no gene assigned.
- ATP + CoA + fa1 => PPi + AMP + Iso-C14:0 CoA in the cytosol. fatty-acid--CoA ligase (Iso-C14:0) (EC 6.2.1.3), no gene assigned.
- ATP + CoA + fa4 => PPi + AMP + Anteiso-C15:0 CoA in the cytosol. fatty-acid--CoA ligase (anteiso-C15:0) (EC 6.2.1.3), no gene assigned.
- ATP + CoA + fa3 => PPi + AMP + Iso-C15:0 CoA in the cytosol. fatty-acid--CoA ligase (Iso-C15:0) (EC 6.2.1.3), no gene assigned.
- ATP + CoA + fa6 => PPi + AMP + Iso-C16:0 CoA in the cytosol. fatty-acid--CoA ligase (Iso-C16:0) (EC 6.2.1.3), no gene assigned.
- ATP + CoA + fa11 => PPi + AMP + Iso-C17:0 CoA in the cytosol. fatty-acid--CoA ligase (Iso-C17:0) (EC 6.2.1.3), no gene assigned.
- ATP + CoA + Oleate => PPi + H+ + AMP + cis-octadec-9-enoyl-coa in the cytosol. acyl coa transferase (c18:1(c9)) (EC 6.2.1.3), no gene assigned.